Reactions with no subsystem in Saccharomyces cerevisiae S288C (part 4 of 8)
Subsystem of yeast801 (daiki-ida/FastKnock), a genome-scale metabolic model of Saccharomyces cerevisiae S288C. It holds 1482 reactions and 199 genes.

516. nicotinate transport
   nicotinate [extracellular] <=> nicotinate [cytoplasm]
   Genes: TNA1
   Evidence: PMID 10869563

517. ornithine transport
   H+ [cytoplasm] + ornithine [mitochondrion] => H+ [mitochondrion] + ornithine [cytoplasm]
   Genes: ORT1
   Evidence: PMID 10428783

518. orntithine transport
   H+ [extracellular] + ornithine [extracellular] <=> H+ [cytoplasm] + ornithine [cytoplasm]
   Genes: CAN1 or GAP1

519. oxaloacetate transport
   H+ [cytoplasm] + oxaloacetate [cytoplasm] => H+ [mitochondrion] + oxaloacetate [mitochondrion]
   Genes: OAC1

520. pantothenate transport
   (R)-pantothenate [extracellular] + H+ [extracellular] <=> (R)-pantothenate [cytoplasm] + H+ [cytoplasm]
   Genes: FEN2

521. phosphate transport
   H+ [extracellular] + phosphate [extracellular] <=> H+ [cytoplasm] + phosphate [cytoplasm]
   Genes: PHO89 or PHO87 or PHO90 or PHO84 or PHO91

522. phosphate transport
   H+ [cytoplasm] + phosphate [cytoplasm] => H+ [mitochondrion] + phosphate [mitochondrion]
   Genes: PIC2 or MIR1

523. potassium transport
   H+ [extracellular] + potassium [extracellular] <=> H+ [cytoplasm] + potassium [cytoplasm]
   Genes: TRK1
   Evidence: PMID 3043197

524. pyridoxine symport
   H+ [extracellular] + pyridoxine [extracellular] <=> H+ [cytoplasm] + pyridoxine [cytoplasm]
   Genes: TPN1
   Evidence: PMID 12649274

525. S-adenosyl-L-methionine transport
   H+ [extracellular] + S-adenosyl-L-methionine [extracellular] => H+ [cytoplasm] + S-adenosyl-L-methionine [cytoplasm]
   Genes: SAM3

526. 3-isopropylmalate 3-methyltransferase, EC 2.1.1.145
   (2R,3S)-3-isopropylmalate + S-adenosyl-L-methionine => 3-hydroxy-2-isopropyl-4-methoxy-4-oxobutanoate + S-adenosyl-L-homocysteine  (cytoplasm)
   Genes: TMT1
   Evidence: PMID 15147181

527. diphthine synthase, EC 2.1.1.314
   2-(3-amino-3-carboxypropyl)-L-histidine + S-adenosyl-L-methionine => 2-[3-carboxy-3-(methylammonio)propyl]-L-histidine + H+ + S-adenosyl-L-homocysteine  (cytoplasm)
   Genes: DPH5
   Evidence: PMID 1508200
   KEGG R04481

528. nicotinamide N-methyltransferase, EC 2.1.1.-
   nicotinamide + S-adenosyl-L-methionine => 1-methylnicotinamide + S-adenosyl-L-homocysteine  (cytoplasm)
   Genes: NNT1
   Evidence: PMID 12736687
   KEGG R01269

529. S-adenosyl-L-methionine transport
   S-adenosyl-L-methionine [cytoplasm] <=> S-adenosyl-L-methionine [mitochondrion]
   Genes: PET8
   Evidence: PMID 14609944

530. cholestenol delta-isomerase, lumped reaction
   oxygen + S-adenosyl-L-methionine + zymosterol => ergosta-5,7,22,24(28)-tetraen-3beta-ol + H+ + 2 H2O + S-adenosyl-L-homocysteine  (cytoplasm)

531. ergosta-5,6,22,24,(28)-tetraen-3beta-ol transport
   ergosta-5,7,22,24(28)-tetraen-3beta-ol [cytoplasm] <=> ergosta-5,7,22,24(28)-tetraen-3beta-ol [endoplasmic reticulum]

532. ergosta-5,7,22,24(28)-tetraen-3beta-ol transport
   ergosta-5,7,22,24(28)-tetraen-3beta-ol [extracellular] <=> ergosta-5,7,22,24(28)-tetraen-3beta-ol [cytoplasm]

533. S-adenosyl-L-methionine transport, cytoplasm-ER membrane
   S-adenosyl-L-methionine [cytoplasm] <=> S-adenosyl-L-methionine [endoplasmic reticulum membrane]

534. S-methylmethionine permease
   H+ [extracellular] + S-methyl-L-methionine [extracellular] => H+ [cytoplasm] + S-methyl-L-methionine [cytoplasm]
   Genes: MMP1

535. sodium proton antiporter
   H+ [extracellular] + sodium [cytoplasm] <=> H+ [cytoplasm] + sodium [extracellular]
   Genes: NHA1

536. spermine transport
   H+ [cytoplasm] + spermine [extracellular] <=> H+ [extracellular] + spermine [cytoplasm]
   Genes: TPO2 or TPO1 or TPO4 or TPO3
   Evidence: PMID 9920864

537. spermine transport
   H+ [vacuole] + spermine [cytoplasm] <=> H+ [cytoplasm] + spermine [vacuole]
   Genes: TPO2 or TPO1 or TPO4 or TPO3
   Evidence: PMID 11171066

538. sulfate uniport
   sulphate [extracellular] => sulphate [cytoplasm]
   Genes: SUL1 or SUL2

539. taurine transport
   taurine [cytoplasm] <=> taurine [extracellular]
   Evidence: PMID 8293962

540. thiamine transport
   H+ [extracellular] + thiamine [extracellular] => H+ [cytoplasm] + thiamine [cytoplasm]
   Genes: THI7 or NRT1 or THI72

541. thiaminase
   H2O + thiamine => 4-amino-5-hydroxymethyl-2-methylpyrimidine + 5-(2-hydroxyethyl)-4-methylthiazole + H+  (cytoplasm)

542. UDPgalactose transport
   UDP-D-galactose [cytoplasm] => UDP-D-galactose [Golgi]
   Genes: HUT1
   Evidence: PMID 11284009

543. uracil transport
   H+ [extracellular] + uracil [extracellular] => H+ [cytoplasm] + uracil [cytoplasm]
   Genes: FUR4

544. yUMP synthetase, EC 5.4.99.-, 5.4.99.25, 5.4.99.44, 5.4.99.45
   ribose-5-phosphate + uracil <=> H2O + pseudouridine 5'-phosphate  (cytoplasm)
   Genes: DEG1 or PUS2 or PUS4 or PUS1

545. pyrimidine-nucleoside phosphorylase (uracil)
   phosphate + uridine <=> alpha-D-ribose 1-phosphate(2-) + uracil  (cytoplasm)

546. urea transport
   2 H+ [extracellular] + urea [extracellular] <=> 2 H+ [cytoplasm] + urea [cytoplasm]
   Genes: DUR3

547. uridine transport
   H+ [extracellular] + uridine [extracellular] => H+ [cytoplasm] + uridine [cytoplasm]
   Genes: FUI1
   Evidence: PMID 10827169

548. UTP transport
   FMN [mitochondrion] + H+ [cytoplasm] + UMP [mitochondrion] + UTP [cytoplasm] => FMN [cytoplasm] + H+ [mitochondrion] + UMP [cytoplasm] + UTP [mitochondrion]
   Genes: RIM2
   Evidence: PMID 16844075

549. UMP transport
   UMP [cytoplasm] <=> UMP [nucleus]

550. UTP/UMP antiport
   2 H+ [cytoplasm] + UMP [mitochondrion] + UTP [cytoplasm] => 2 H+ [mitochondrion] + UMP [cytoplasm] + UTP [mitochondrion]
   Genes: RIM2
   Evidence: PMID 16194150

551. water diffusion
   H2O [extracellular] <=> H2O [cytoplasm]
   Genes: AQY2 or AQY1
   Evidence: PMID 9765289

552. zymosterol transport
   zymosterol [extracellular] <=> zymosterol [cell envelope]
   Genes: PDR11 or AUS1
   Evidence: PMID 12077145

553. zymosterol transport
   zymosterol [cell envelope] <=> zymosterol [cytoplasm]

554. zymosterol transport, cytoplasm-ER membrane
   zymosterol [cytoplasm] <=> zymosterol [endoplasmic reticulum membrane]

555. zymosterol transport, ER membrane-lipid particle
   zymosterol [endoplasmic reticulum membrane] <=> zymosterol [lipid particle]

556. trehalose transporter
   H+ [cytoplasm] + trehalose [cytoplasm] <=> H+ [extracellular] + trehalose [extracellular]
   Genes: MAL11
   Evidence: PMID 10957961

557. isa dolichol
   tetradecaprenyl diphosphate => 0.636364 dolichol  (lipid particle)

558. isa dolichol
   pentadecaprenyl diphosphate => 0.681818 dolichol  (lipid particle)

559. isa dolichol
   hexadecaprenyl diphosphate => 0.727273 dolichol  (lipid particle)

560. isa dolichol
   heptadecaprenyl diphosphate => 0.772727 dolichol  (lipid particle)

561. isa dolichol
   octadecaprenyl diphosphate => 0.818182 dolichol  (lipid particle)

562. isa dolichol
   nonadecaprenyl diphosphate => 0.863636 dolichol  (lipid particle)

563. isa dolichol
   icosaprenyl diphosphate => 0.909091 dolichol  (lipid particle)

564. isa dolichol
   henicosaprenyl diphosphate => 0.954545 dolichol  (lipid particle)

565. isa dolichol
   docosaprenyl diphosphate => dolichol  (lipid particle)

566. isa IPC
   inositol-P-ceramide B' (C24) => 0.96 inositol-P-ceramide  (mitochondrion)

567. isa complex sphingolipid
   inositol-P-ceramide => 0.806452 complex sphingolipid  (mitochondrion)

568. isa IPC
   inositol-P-ceramide B' (C26) => inositol-P-ceramide  (mitochondrion)

569. isa IPC
   inositol-P-ceramide C (C24) => 0.96 inositol-P-ceramide  (mitochondrion)

570. isa IPC
   inositol-P-ceramide C (C26) => inositol-P-ceramide  (mitochondrion)

571. isa IPC
   inositol-P-ceramide A (C24) => 0.96 inositol-P-ceramide  (mitochondrion)

572. isa IPC
   inositol-P-ceramide A (C26) => inositol-P-ceramide  (mitochondrion)

573. isa IPC
   inositol-P-ceramide B (C24) => 0.96 inositol-P-ceramide  (mitochondrion)

574. isa IPC
   inositol-P-ceramide B (C26) => inositol-P-ceramide  (mitochondrion)

575. isa IPC
   inositol-P-ceramide D (C24) => 0.96 inositol-P-ceramide  (mitochondrion)

576. isa IPC
   inositol-P-ceramide D (C26) => inositol-P-ceramide  (mitochondrion)

577. isa M(IP)2C
   inositol phosphomannosylinositol phosphoceramide A (C24) => 0.967742 inositol phosphomannosylinositol phosphoceramide  (mitochondrion)

578. isa complex sphingolipid
   inositol phosphomannosylinositol phosphoceramide => complex sphingolipid  (mitochondrion)

579. isa M(IP)2C
   inositol phosphomannosylinositol phosphoceramide A (C26) => inositol phosphomannosylinositol phosphoceramide  (mitochondrion)

580. isa M(IP)2C
   inositol phosphomannosylinositol phosphoceramide B' (C24) => 0.967742 inositol phosphomannosylinositol phosphoceramide  (mitochondrion)

581. isa M(IP)2C
   inositol phosphomannosylinositol phosphoceramide B' (C26) => inositol phosphomannosylinositol phosphoceramide  (mitochondrion)

582. isa M(IP)2C
   inositol phosphomannosylinositol phosphoceramide B (C24) => 0.967742 inositol phosphomannosylinositol phosphoceramide  (mitochondrion)

583. isa M(IP)2C
   inositol phosphomannosylinositol phosphoceramide B (C26) => inositol phosphomannosylinositol phosphoceramide  (mitochondrion)

584. isa M(IP)2C
   inositol phosphomannosylinositol phosphoceramide C (C24) => 0.967742 inositol phosphomannosylinositol phosphoceramide  (mitochondrion)

585. isa M(IP)2C
   inositol phosphomannosylinositol phosphoceramide C (C26) => inositol phosphomannosylinositol phosphoceramide  (mitochondrion)

586. isa M(IP)2C
   inositol phosphomannosylinositol phosphoceramide D (C24) => 0.967742 inositol phosphomannosylinositol phosphoceramide  (mitochondrion)

587. isa M(IP)2C
   inositol phosphomannosylinositol phosphoceramide D (C26) => inositol phosphomannosylinositol phosphoceramide  (mitochondrion)

588. isa MIPC
   mannosylinositol phosphorylceramide B' (C24) => 0.964286 mannosylinositol phosphorylceramide  (mitochondrion)

589. isa complex sphingolipid
   mannosylinositol phosphorylceramide => 0.903226 complex sphingolipid  (mitochondrion)

590. isa MIPC
   mannosylinositol phosphorylceramide B' (C26) => mannosylinositol phosphorylceramide  (mitochondrion)

591. isa MIPC
   mannosylinositol phosphorylceramide C (C24) => 0.964286 mannosylinositol phosphorylceramide  (mitochondrion)

592. isa MIPC
   mannosylinositol phosphorylceramide C (C26) => mannosylinositol phosphorylceramide  (mitochondrion)

593. isa MIPC
   mannosylinositol phosphorylceramide A (C24) => 0.964286 mannosylinositol phosphorylceramide  (mitochondrion)

594. isa MIPC
   mannosylinositol phosphorylceramide A (C26) => mannosylinositol phosphorylceramide  (mitochondrion)

595. isa MIPC
   mannosylinositol phosphorylceramide B (C24) => 0.964286 mannosylinositol phosphorylceramide  (mitochondrion)

596. isa MIPC
   mannosylinositol phosphorylceramide B (C26) => mannosylinositol phosphorylceramide  (mitochondrion)

597. isa MIPC
   mannosylinositol phosphorylceramide D (C24) => 0.964286 mannosylinositol phosphorylceramide  (mitochondrion)

598. isa MIPC
   mannosylinositol phosphorylceramide D (C26) => mannosylinositol phosphorylceramide  (mitochondrion)

599. isa 1-phosphatidyl-1D-myo-inositol for PI (1-16:0, 2-16:1)
   1-phosphatidyl-1D-myo-inositol (1-16:0, 2-16:1) => 0.672131 1-phosphatidyl-1D-myo-inositol  (cytoplasm)

600. isa 1-phosphatidyl-1D-myo-inositol for PI (1-16:1, 2-16:1)
   1-phosphatidyl-1D-myo-inositol (1-16:1, 2-16:1) => 0.672131 1-phosphatidyl-1D-myo-inositol  (cytoplasm)

601. isa 1-phosphatidyl-1D-myo-inositol for PI (1-18:0, 2-16:1)
   1-phosphatidyl-1D-myo-inositol (1-18:0, 2-16:1) => 0.704918 1-phosphatidyl-1D-myo-inositol  (cytoplasm)

602. isa 1-phosphatidyl-1D-myo-inositol for PI (1-18:1, 2-16:1)
   1-phosphatidyl-1D-myo-inositol (1-18:1, 2-16:1) => 0.704918 1-phosphatidyl-1D-myo-inositol  (cytoplasm)

603. isa 1-phosphatidyl-1D-myo-inositol for PI (1-16:0, 2-18:1)
   1-phosphatidyl-1D-myo-inositol (1-16:0, 2-18:1) => 0.704918 1-phosphatidyl-1D-myo-inositol  (cytoplasm)

604. isa 1-phosphatidyl-1D-myo-inositol for PI (1-16:1, 2-18:1)
   1-phosphatidyl-1D-myo-inositol (1-16:1, 2-18:1) => 0.704918 1-phosphatidyl-1D-myo-inositol  (cytoplasm)

605. isa 1-phosphatidyl-1D-myo-inositol for PI (1-18:0, 2-18:1)
   1-phosphatidyl-1D-myo-inositol (1-18:0, 2-18:1) => 0.737705 1-phosphatidyl-1D-myo-inositol  (cytoplasm)

606. isa 1-phosphatidyl-1D-myo-inositol for PI (1-18:1, 2-18:1)
   1-phosphatidyl-1D-myo-inositol (1-18:1, 2-18:1) => 0.737705 1-phosphatidyl-1D-myo-inositol  (cytoplasm)

607. isa ergosterol ester for ergosteryl palmitoleate
   ergosteryl palmitoleate => 0.956522 ergosterol ester  (endoplasmic reticulum membrane)

608. ergosterol ester transport, ER membrane-cytoplasm
   ergosterol ester [endoplasmic reticulum membrane] <=> ergosterol ester [cytoplasm]

609. isa ergosterol ester for ergosteryl oleate
   ergosteryl oleate => ergosterol ester  (endoplasmic reticulum membrane)

610. isa phosphatidyl-L-serine for PS (1-16:0, 2-16:1)
   phosphatidyl-L-serine (1-16:0, 2-16:1) => 0.655172 phosphatidyl-L-serine  (endoplasmic reticulum membrane)

611. phosphatidyl-L-serine transport, ER membrane-cytoplasm
   phosphatidyl-L-serine [endoplasmic reticulum membrane] <=> phosphatidyl-L-serine [cytoplasm]

612. isa phosphatidyl-L-serine for PS (1-16:1, 2-16:1)
   phosphatidyl-L-serine (1-16:1, 2-16:1) => 0.655172 phosphatidyl-L-serine  (endoplasmic reticulum membrane)

613. isa phosphatidyl-L-serine for PS (1-18:0, 2-16:1)
   phosphatidyl-L-serine (1-18:0, 2-16:1) => 0.689655 phosphatidyl-L-serine  (endoplasmic reticulum membrane)

614. isa phosphatidyl-L-serine for PS (1-18:1, 2-16:1)
   phosphatidyl-L-serine (1-18:1, 2-16:1) => 0.689655 phosphatidyl-L-serine  (endoplasmic reticulum membrane)

615. isa phosphatidyl-L-serine for PS (1-16:0, 2-18:1)
   phosphatidyl-L-serine (1-16:0, 2-18:1) => 0.689655 phosphatidyl-L-serine  (endoplasmic reticulum membrane)

616. isa phosphatidyl-L-serine for PS (1-16:1, 2-18:1)
   phosphatidyl-L-serine (1-16:1, 2-18:1) => 0.689655 phosphatidyl-L-serine  (endoplasmic reticulum membrane)

617. isa phosphatidyl-L-serine for PS (1-18:0, 2-18:1)
   phosphatidyl-L-serine (1-18:0, 2-18:1) => 0.724138 phosphatidyl-L-serine  (endoplasmic reticulum membrane)

618. isa phosphatidyl-L-serine for PS (1-18:1, 2-18:1)
   phosphatidyl-L-serine (1-18:1, 2-18:1) => 0.724138 phosphatidyl-L-serine  (endoplasmic reticulum membrane)

619. isa phosphatidylcholine for PC (1-16:0, 2-16:1)
   phosphatidylcholine (1-16:0, 2-16:1) => 0.666667 phosphatidylcholine  (endoplasmic reticulum membrane)

620. phosphatidylcholine transport, ER membrane-cytoplasm
   phosphatidylcholine [endoplasmic reticulum membrane] <=> phosphatidylcholine [cytoplasm]

621. isa phosphatidylcholine for PC (1-16:1, 2-16:1)
   phosphatidylcholine (1-16:1, 2-16:1) => 0.666667 phosphatidylcholine  (endoplasmic reticulum membrane)

622. isa phosphatidylcholine for PC (1-18:0, 2-16:1)
   phosphatidylcholine (1-18:0, 2-16:1) => 0.7 phosphatidylcholine  (endoplasmic reticulum membrane)

623. isa phosphatidylcholine for PC (1-18:1, 2-16:1)
   phosphatidylcholine (1-18:1, 2-16:1) => 0.7 phosphatidylcholine  (endoplasmic reticulum membrane)

624. isa phosphatidylcholine for PC (1-16:0, 2-18:1)
   phosphatidylcholine (1-16:0, 2-18:1) => 0.7 phosphatidylcholine  (endoplasmic reticulum membrane)

625. isa phosphatidylcholine for PC (1-16:1, 2-18:1)
   phosphatidylcholine (1-16:1, 2-18:1) => 0.7 phosphatidylcholine  (endoplasmic reticulum membrane)

626. isa phosphatidylcholine for PC (1-18:0, 2-18:1)
   phosphatidylcholine (1-18:0, 2-18:1) => 0.733333 phosphatidylcholine  (endoplasmic reticulum membrane)

627. isa phosphatidylcholine for PC (1-18:1, 2-18:1)
   phosphatidylcholine (1-18:1, 2-18:1) => 0.733333 phosphatidylcholine  (endoplasmic reticulum membrane)

628. isa triglyceride for TAG (1-16:0, 2-16:1, 3-16:0)
   triglyceride (1-16:0, 2-16:1, 3-16:0) => 0.62963 triglyceride  (endoplasmic reticulum membrane)

629. triglyceride transport, ER membrane-cytoplasm
   triglyceride [endoplasmic reticulum membrane] <=> triglyceride [cytoplasm]

630. isa triglyceride for TAG (1-16:0, 2-18:1, 3-16:0)
   triglyceride (1-16:0, 2-18:1, 3-16:0) => 0.654321 triglyceride  (endoplasmic reticulum membrane)

631. isa triglyceride for TAG (1-16:1, 2-16:1, 3-16:0)
   triglyceride (1-16:1, 2-16:1, 3-16:0) => 0.62963 triglyceride  (endoplasmic reticulum membrane)

632. isa triglyceride for TAG (1-16:1, 2-18:1, 3-16:0)
   triglyceride (1-16:1, 2-18:1, 3-16:0) => 0.654321 triglyceride  (endoplasmic reticulum membrane)

633. isa triglyceride for TAG (1-18:0, 2-16:1, 3-16:0)
   triglyceride (1-18:0, 2-16:1, 3-16:0) => 0.654321 triglyceride  (endoplasmic reticulum membrane)

634. isa triglyceride for TAG (1-18:0, 2-18:1, 3-16:0)
   triglyceride (1-18:0, 2-18:1, 3-16:0) => 0.679012 triglyceride  (endoplasmic reticulum membrane)

635. isa triglyceride for TAG (1-18:1, 2-16:1, 3-16:0)
   triglyceride (1-18:1, 2-16:1, 3-16:0) => 0.654321 triglyceride  (endoplasmic reticulum membrane)

636. isa triglyceride for TAG (1-18:1, 2-18:1, 3-16:0)
   triglyceride (1-18:1, 2-18:1, 3-16:0) => 0.679012 triglyceride  (endoplasmic reticulum membrane)

637. isa triglyceride for TAG (1-16:0, 2-16:1, 3-16:1)
   triglyceride (1-16:0, 2-16:1, 3-16:1) => 0.62963 triglyceride  (endoplasmic reticulum membrane)

638. isa triglyceride for TAG (1-16:0, 2-18:1, 3-16:1)
   triglyceride (1-16:0, 2-18:1, 3-16:1) => 0.654321 triglyceride  (endoplasmic reticulum membrane)

639. isa triglyceride for TAG (1-16:1, 2-16:1, 3-16:1)
   triglyceride (1-16:1, 2-16:1, 3-16:1) => 0.62963 triglyceride  (endoplasmic reticulum membrane)

640. isa triglyceride for TAG (1-16:1, 2-18:1, 3-16:1)
   triglyceride (1-16:1, 2-18:1, 3-16:1) => 0.654321 triglyceride  (endoplasmic reticulum membrane)

641. isa triglyceride for TAG (1-18:0, 2-16:1, 3-16:1)
   triglyceride (1-18:0, 2-16:1, 3-16:1) => 0.654321 triglyceride  (endoplasmic reticulum membrane)

642. isa triglyceride for TAG (1-18:0, 2-18:1, 3-16:1)
   triglyceride (1-18:0, 2-18:1, 3-16:1) => 0.679012 triglyceride  (endoplasmic reticulum membrane)

643. isa triglyceride for TAG (1-18:1, 2-16:1, 3-16:1)
   triglyceride (1-18:1, 2-16:1, 3-16:1) => 0.654321 triglyceride  (endoplasmic reticulum membrane)

644. isa triglyceride for TAG (1-18:1, 2-18:1, 3-16:1)
   triglyceride (1-18:1, 2-18:1, 3-16:1) => 0.679012 triglyceride  (endoplasmic reticulum membrane)

645. isa triglyceride for TAG (1-16:0, 2-16:1, 3-18:0)
   triglyceride (1-16:0, 2-16:1, 3-18:0) => 0.654321 triglyceride  (endoplasmic reticulum membrane)

646. isa triglyceride for TAG (1-16:0, 2-18:1, 3-18:0)
   triglyceride (1-16:0, 2-18:1, 3-18:0) => 0.679012 triglyceride  (endoplasmic reticulum membrane)

647. isa triglyceride for TAG (1-16:1, 2-16:1, 3-18:0)
   triglyceride (1-16:1, 2-16:1, 3-18:0) => 0.654321 triglyceride  (endoplasmic reticulum membrane)

648. isa triglyceride for TAG (1-16:1, 2-18:1, 3-18:0)
   triglyceride (1-16:1, 2-18:1, 3-18:0) => 0.679012 triglyceride  (endoplasmic reticulum membrane)

649. isa triglyceride for TAG (1-18:0, 2-16:1, 3-18:0)
   triglyceride (1-18:0, 2-16:1, 3-18:0) => 0.679012 triglyceride  (endoplasmic reticulum membrane)

650. isa triglyceride for TAG (1-18:0, 2-18:1, 3-18:0)
   triglyceride (1-18:0, 2-18:1, 3-18:0) => 0.703704 triglyceride  (endoplasmic reticulum membrane)

651. isa triglyceride for TAG (1-18:1, 2-16:1, 3-18:0)
   triglyceride (1-18:1, 2-16:1, 3-18:0) => 0.679012 triglyceride  (endoplasmic reticulum membrane)

652. isa triglyceride for TAG (1-18:1, 2-18:1, 3-18:0)
   triglyceride (1-18:1, 2-18:1, 3-18:0) => 0.703704 triglyceride  (endoplasmic reticulum membrane)

653. isa triglyceride for TAG (1-16:0, 2-16:1, 3-18:1)
   triglyceride (1-16:0, 2-16:1, 3-18:1) => 0.654321 triglyceride  (endoplasmic reticulum membrane)

654. isa triglyceride for TAG (1-16:0, 2-18:1, 3-18:1)
   triglyceride (1-16:0, 2-18:1, 3-18:1) => 0.679012 triglyceride  (endoplasmic reticulum membrane)

655. isa triglyceride for TAG (1-16:1, 2-16:1, 3-18:1)
   triglyceride (1-16:1, 2-16:1, 3-18:1) => 0.654321 triglyceride  (endoplasmic reticulum membrane)

656. isa triglyceride for TAG (1-16:1, 2-18:1, 3-18:1)
   triglyceride (1-16:1, 2-18:1, 3-18:1) => 0.679012 triglyceride  (endoplasmic reticulum membrane)

657. isa triglyceride for TAG (1-18:0, 2-16:1, 3-18:1)
   triglyceride (1-18:0, 2-16:1, 3-18:1) => 0.679012 triglyceride  (endoplasmic reticulum membrane)

658. isa triglyceride for TAG (1-18:0, 2-18:1, 3-18:1)
   triglyceride (1-18:0, 2-18:1, 3-18:1) => 0.703704 triglyceride  (endoplasmic reticulum membrane)

659. isa triglyceride for TAG (1-18:1, 2-16:1, 3-18:1)
   triglyceride (1-18:1, 2-16:1, 3-18:1) => 0.679012 triglyceride  (endoplasmic reticulum membrane)

660. isa triglyceride for TAG (1-18:1, 2-18:1, 3-18:1)
   triglyceride (1-18:1, 2-18:1, 3-18:1) => 0.703704 triglyceride  (endoplasmic reticulum membrane)

661. (1->3)-beta-D-glucan transport
   (1->3)-beta-D-glucan [cell envelope] <=> (1->3)-beta-D-glucan [cytoplasm]

662. 1D-myo-inositol 1-phosphate transport
   1D-myo-inositol 1-phosphate [endoplasmic reticulum] <=> 1D-myo-inositol 1-phosphate [cytoplasm]

663. 2-dehydro-3-deoxy-D-arabino-heptonate7-phohsphate transport
   7-phospho-2-dehydro-3-deoxy-D-arabino-heptonic acid [cytoplasm] <=> 7-phospho-2-dehydro-3-deoxy-D-arabino-heptonic acid [mitochondrion]

664. 2-dehydropantoate transport
   2-dehydropantoate [cytoplasm] <=> 2-dehydropantoate [mitochondrion]

665. 2-isopropylmalate transport
   2-isopropylmalate [cytoplasm] <=> 2-isopropylmalate [extracellular]

666. 2-isopropylmalate transport
   2-isopropylmalate [cytoplasm] <=> 2-isopropylmalate [mitochondrion]

667. 2-methyl-1-butanol transport
   2-methylbutanol [cytoplasm] <=> 2-methylbutanol [extracellular]

668. 2-methyl-1-butanol transport
   2-methylbutanol [cytoplasm] <=> 2-methylbutanol [mitochondrion]

669. 2-methylbutanal transport
   2-methylbutanal [cytoplasm] <=> 2-methylbutanal [extracellular]

670. 2-methylbutanal transport
   2-methylbutanal [cytoplasm] <=> 2-methylbutanal [mitochondrion]

671. 2-methylpropanal transport
   isobutyraldehyde [cytoplasm] <=> isobutyraldehyde [extracellular]

672. 2-methylpropanal transport
   isobutyraldehyde [cytoplasm] <=> isobutyraldehyde [mitochondrion]

673. 2-oxobutanoate transporter
   2-oxobutanoate [cytoplasm] <=> 2-oxobutanoate [mitochondrion]

674. 2-phenylethanol transport
   2-phenylethanol [extracellular] <=> 2-phenylethanol [cytoplasm]

675. 2-phenylethanol transport
   2-phenylethanol [mitochondrion] <=> 2-phenylethanol [cytoplasm]

676. 3-carboxy-4-methyl-2-oxopentanoate transport
   (2S)-2-isopropyl-3-oxosuccinate [cytoplasm] <=> (2S)-2-isopropyl-3-oxosuccinate [mitochondrion]

677. 3-methyl-oxopentanoate trasport
   (S)-3-methyl-2-oxopentanoate [extracellular] <=> (S)-3-methyl-2-oxopentanoate [cytoplasm]

678. 3-methyl-2-oxopentanoate transport
   (S)-3-methyl-2-oxopentanoate [cytoplasm] <=> (S)-3-methyl-2-oxopentanoate [mitochondrion]

679. 3-methylbutanal transport
   3-methylbutanal [cytoplasm] <=> 3-methylbutanal [extracellular]

680. 3-methylbutanal transport
   3-methylbutanal [cytoplasm] <=> 3-methylbutanal [mitochondrion]

681. 3-octaprenyl-4-hydroxybenzoate transport
   3-hexaprenyl-4-hydroxybenzoic acid [cytoplasm] <=> 3-hexaprenyl-4-hydroxybenzoic acid [mitochondrion]

682. 4-amino-5-hydroxymethyl-2-methylpyrimidine synthetase
   5'-phosphoribosyl-5-aminoimidazole + 2 H+ => 4-amino-5-hydroxymethyl-2-methylpyrimidine + glycolaldehyde + phosphate  (cytoplasm)
   Genes: THI5

683. glycoaldehyde transport
   glycolaldehyde [cytoplasm] <=> glycolaldehyde [mitochondrion]

684. glycoaldehyde transport
   glycolaldehyde [extracellular] <=> glycolaldehyde [cytoplasm]

685. 4-hydroxy-2-oxoglutarate transport
   4-hydroxy-2-oxoglutarate [cytoplasm] <=> 4-hydroxy-2-oxoglutarate [mitochondrion]

686. 4-hydroxy-2-oxoglutarate transport
   4-hydroxy-2-oxoglutarate [cytoplasm] <=> 4-hydroxy-2-oxoglutarate [peroxisome]

687. 5'-nucleotidase (AMP)
   AMP + H2O => adenosine + phosphate  (cytoplasm)

688. 5'-nucleotidase (dCMP)
   dCMP + H2O => deoxycytidine + phosphate  (cytoplasm)

689. 5-formethyltetrahydrofolate cyclo-ligase
   5-formyltetrahydrofolic acid + ATP => 5,10-methenyl-THF + ADP + phosphate  (mitochondrion)
   Genes: FAU1

690. 7,8-diaminononanoate transport
   7,8-diaminononanoate [extracellular] <=> 7,8-diaminononanoate [cytoplasm]

691. acetaldehyde transport
   acetaldehyde [mitochondrion] <=> acetaldehyde [cytoplasm]

692. acetaldehyde transport
   acetaldehyde [extracellular] <=> acetaldehyde [cytoplasm]

693. acetylcarnitine transport
   O-acetylcarnitine [peroxisome] => O-acetylcarnitine [cytoplasm]

694. ADP transport
   ADP [cytoplasm] <=> ADP [nucleus]

695. ADP transport
   ADP [cytoplasm] <=> ADP [endoplasmic reticulum]

696. AMP transport
   AMP [nucleus] <=> AMP [cytoplasm]

697. ATP diffusion
   ATP [cytoplasm] <=> ATP [nucleus]

698. ATP transport
   ATP [cytoplasm] <=> ATP [endoplasmic reticulum]

699. bicarbonate formation
   CO2 + H2O <=> bicarbonate + H+  (mitochondrion)

700. bicarbonate formation
   CO2 + H2O <=> bicarbonate + H+  (nucleus)

701. bicarbonate transport
   bicarbonate [cytoplasm] <=> bicarbonate [nucleus]

702. bicarbonate formation
   CO2 + H2O <=> bicarbonate + H+  (cytoplasm)

703. bicarbonate formation
   CO2 + H2O <=> bicarbonate + H+  (extracellular)

704. ceramide transport
   ceramide-1 (C24) [Golgi] <=> ceramide-1 (C24) [endoplasmic reticulum]

705. ceramide-1 hydroxylase (24C), EC 1.-.-.-
   ceramide-1 (C24) + H+ + NADPH + oxygen => ceramide-2' (C24) + H2O + NADP(+)  (endoplasmic reticulum)
   Genes: SCS7
   Evidence: PMID 18296751, 9368039

706. ceramide-2' (sphinganine:n-C24:0OH) transport
   ceramide-2' (C24) [endoplasmic reticulum] <=> ceramide-2' (C24) [Golgi]
   Evidence: PMID 12484746

707. IPC synthase (PI (1-16:0, 2-16:1) ceramide-2' (C24)), EC 2.-.-.-
   ceramide-2' (C24) [Golgi] + 1-phosphatidyl-1D-myo-inositol (1-16:0, 2-16:1) [Golgi membrane] => inositol-P-ceramide B' (C24) [Golgi] + diglyceride (1-16:0, 2-16:1) [Golgi membrane]
   Genes: KEI1 and AUR1
   Evidence: PMID 18296751, 9092515

708. isa IPC
   inositol-P-ceramide B' (C24) => 0.96 inositol-P-ceramide  (Golgi)

709. isa complex sphingolipid
   inositol-P-ceramide => 0.806452 complex sphingolipid  (Golgi)

710. IPC transport
   inositol-P-ceramide B' (C24) [Golgi] <=> inositol-P-ceramide B' (C24) [endoplasmic reticulum]

711. isa IPC
   inositol-P-ceramide B' (C24) => 0.96 inositol-P-ceramide  (endoplasmic reticulum)

712. IPC synthase (PI (1-16:1, 2-16:1) ceramide-2' (C24)), EC 2.-.-.-
   ceramide-2' (C24) [Golgi] + 1-phosphatidyl-1D-myo-inositol (1-16:1, 2-16:1) [Golgi membrane] => inositol-P-ceramide B' (C24) [Golgi] + diglyceride (1-16:1, 2-16:1) [Golgi membrane]
   Genes: KEI1 and AUR1
   Evidence: PMID 18296751, 9092515

713. IPC synthase (PI (1-18:0, 2-16:1) ceramide-2' (C24)), EC 2.-.-.-
   ceramide-2' (C24) [Golgi] + 1-phosphatidyl-1D-myo-inositol (1-18:0, 2-16:1) [Golgi membrane] => inositol-P-ceramide B' (C24) [Golgi] + diglyceride (1-18:0, 2-16:1) [Golgi membrane]
   Genes: KEI1 and AUR1
   Evidence: PMID 18296751, 9092515

714. IPC synthase (PI (1-18:1, 2-16:1) ceramide-2' (C24)), EC 2.-.-.-
   ceramide-2' (C24) [Golgi] + 1-phosphatidyl-1D-myo-inositol (1-18:1, 2-16:1) [Golgi membrane] => inositol-P-ceramide B' (C24) [Golgi] + diglyceride (1-18:1, 2-16:1) [Golgi membrane]
   Genes: KEI1 and AUR1
   Evidence: PMID 18296751, 9092515

715. IPC synthase (PI (1-16:0, 2-18:1) ceramide-2' (C24)), EC 2.-.-.-
   ceramide-2' (C24) [Golgi] + 1-phosphatidyl-1D-myo-inositol (1-16:0, 2-18:1) [Golgi membrane] => inositol-P-ceramide B' (C24) [Golgi] + diglyceride (1-16:0, 2-18:1) [Golgi membrane]
   Genes: KEI1 and AUR1
   Evidence: PMID 18296751, 9092515

716. IPC synthase (PI (1-16:1, 2-18:1) ceramide-2' (C24)), EC 2.-.-.-
   ceramide-2' (C24) [Golgi] + 1-phosphatidyl-1D-myo-inositol (1-16:1, 2-18:1) [Golgi membrane] => inositol-P-ceramide B' (C24) [Golgi] + diglyceride (1-16:1, 2-18:1) [Golgi membrane]
   Genes: KEI1 and AUR1
   Evidence: PMID 18296751, 9092515

717. IPC synthase (PI (1-18:0, 2-18:1) ceramide-2' (C24)), EC 2.-.-.-
   ceramide-2' (C24) [Golgi] + 1-phosphatidyl-1D-myo-inositol (1-18:0, 2-18:1) [Golgi membrane] => inositol-P-ceramide B' (C24) [Golgi] + diglyceride (1-18:0, 2-18:1) [Golgi membrane]
   Genes: KEI1 and AUR1
   Evidence: PMID 18296751, 9092515

718. IPC synthase (PI (1-18:1, 2-18:1) ceramide-2' (C24)), EC 2.-.-.-
   ceramide-2' (C24) [Golgi] + 1-phosphatidyl-1D-myo-inositol (1-18:1, 2-18:1) [Golgi membrane] => inositol-P-ceramide B' (C24) [Golgi] + diglyceride (1-18:1, 2-18:1) [Golgi membrane]
   Genes: KEI1 and AUR1
   Evidence: PMID 18296751, 9092515

719. ceramide transport
   ceramide-2 (C24) [Golgi] <=> ceramide-2 (C24) [endoplasmic reticulum]

720. ceramide-3 synthase (24C), EC 1.-.-.-
   ceramide-2 (C24) + H+ + NADPH + oxygen => ceramide-3 (C24) + H2O + NADP(+)  (endoplasmic reticulum)
   Genes: SCS7
   Evidence: PMID 18296751, 9368039

721. ceramide-4 synthase (24C), EC 1.-.-.-
   ceramide-3 (C24) + H+ + NADPH + oxygen => ceramide-4 (C24) + H2O + NADP(+)  (endoplasmic reticulum)
   Genes: SCS7
   Evidence: PMID 18296751, 9368039

722. ceramide transport
   ceramide-4 (C24) [Golgi] <=> ceramide-4 (C24) [endoplasmic reticulum]

723. ceramide-3 (Phytosphingosine:n-C24:0OH) transport
   ceramide-3 (C24) [endoplasmic reticulum] <=> ceramide-3 (C24) [Golgi]
   Evidence: PMID 12484746

724. IPC synthase (PI (1-16:0, 2-16:1) ceramide-3 (C24)), EC 2.-.-.-
   ceramide-3 (C24) [Golgi] + 1-phosphatidyl-1D-myo-inositol (1-16:0, 2-16:1) [Golgi membrane] => inositol-P-ceramide C (C24) [Golgi] + diglyceride (1-16:0, 2-16:1) [Golgi membrane]
   Genes: KEI1 and AUR1
   Evidence: PMID 18296751, 9092515

725. isa IPC
   inositol-P-ceramide C (C24) => 0.96 inositol-P-ceramide  (Golgi)

726. IPC transport
   inositol-P-ceramide C (C24) [Golgi] <=> inositol-P-ceramide C (C24) [endoplasmic reticulum]

727. isa IPC
   inositol-P-ceramide C (C24) => 0.96 inositol-P-ceramide  (endoplasmic reticulum)

728. IPC synthase (PI (1-16:1, 2-16:1) ceramide-3 (C24)), EC 2.-.-.-
   ceramide-3 (C24) [Golgi] + 1-phosphatidyl-1D-myo-inositol (1-16:1, 2-16:1) [Golgi membrane] => inositol-P-ceramide C (C24) [Golgi] + diglyceride (1-16:1, 2-16:1) [Golgi membrane]
   Genes: KEI1 and AUR1
   Evidence: PMID 18296751, 9092515

729. IPC synthase (PI (1-18:0, 2-16:1) ceramide-3 (C24)), EC 2.-.-.-
   ceramide-3 (C24) [Golgi] + 1-phosphatidyl-1D-myo-inositol (1-18:0, 2-16:1) [Golgi membrane] => inositol-P-ceramide C (C24) [Golgi] + diglyceride (1-18:0, 2-16:1) [Golgi membrane]
   Genes: KEI1 and AUR1
   Evidence: PMID 18296751, 9092515

730. IPC synthase (PI (1-18:1, 2-16:1) ceramide-3 (C24)), EC 2.-.-.-
   ceramide-3 (C24) [Golgi] + 1-phosphatidyl-1D-myo-inositol (1-18:1, 2-16:1) [Golgi membrane] => inositol-P-ceramide C (C24) [Golgi] + diglyceride (1-18:1, 2-16:1) [Golgi membrane]
   Genes: KEI1 and AUR1
   Evidence: PMID 18296751, 9092515

731. IPC synthase (PI (1-16:0, 2-18:1) ceramide-3 (C24)), EC 2.-.-.-
   ceramide-3 (C24) [Golgi] + 1-phosphatidyl-1D-myo-inositol (1-16:0, 2-18:1) [Golgi membrane] => inositol-P-ceramide C (C24) [Golgi] + diglyceride (1-16:0, 2-18:1) [Golgi membrane]
   Genes: KEI1 and AUR1
   Evidence: PMID 18296751, 9092515

732. IPC synthase (PI (1-16:1, 2-18:1) ceramide-3 (C24)), EC 2.-.-.-
   ceramide-3 (C24) [Golgi] + 1-phosphatidyl-1D-myo-inositol (1-16:1, 2-18:1) [Golgi membrane] => inositol-P-ceramide C (C24) [Golgi] + diglyceride (1-16:1, 2-18:1) [Golgi membrane]
   Genes: KEI1 and AUR1
   Evidence: PMID 18296751, 9092515

733. IPC synthase (PI (1-18:0, 2-18:1) ceramide-3 (C24)), EC 2.-.-.-
   ceramide-3 (C24) [Golgi] + 1-phosphatidyl-1D-myo-inositol (1-18:0, 2-18:1) [Golgi membrane] => inositol-P-ceramide C (C24) [Golgi] + diglyceride (1-18:0, 2-18:1) [Golgi membrane]
   Genes: KEI1 and AUR1
   Evidence: PMID 18296751, 9092515

734. IPC synthase (PI (1-18:1, 2-18:1) ceramide-3 (C24)), EC 2.-.-.-
   ceramide-3 (C24) [Golgi] + 1-phosphatidyl-1D-myo-inositol (1-18:1, 2-18:1) [Golgi membrane] => inositol-P-ceramide C (C24) [Golgi] + diglyceride (1-18:1, 2-18:1) [Golgi membrane]
   Genes: KEI1 and AUR1
   Evidence: PMID 18296751, 9092515

735. ceramide transport
   ceramide-1 (C26) [Golgi] <=> ceramide-1 (C26) [endoplasmic reticulum]

736. ceramide-1 hydroxylase (26C), EC 1.-.-.-
   ceramide-1 (C26) + H+ + NADPH + oxygen => ceramide-2' (C26) + H2O + NADP(+)  (endoplasmic reticulum)
   Genes: SCS7
   Evidence: PMID 18296751, 9368039

737. ceramide-2' (sphinganine:n-C26:0OH) transport
   ceramide-2' (C26) [endoplasmic reticulum] <=> ceramide-2' (C26) [Golgi]
   Evidence: PMID 12484746

738. IPC synthase (PI (1-16:0, 2-16:1) ceramide-2' (C26)), EC 2.-.-.-
   ceramide-2' (C26) [Golgi] + 1-phosphatidyl-1D-myo-inositol (1-16:0, 2-16:1) [Golgi membrane] => inositol-P-ceramide B' (C26) [Golgi] + diglyceride (1-16:0, 2-16:1) [Golgi membrane]
   Genes: KEI1 and AUR1
   Evidence: PMID 18296751, 9092515

739. isa IPC
   inositol-P-ceramide B' (C26) => inositol-P-ceramide  (Golgi)

740. IPC transport
   inositol-P-ceramide B' (C26) [Golgi] <=> inositol-P-ceramide B' (C26) [endoplasmic reticulum]

741. isa IPC
   inositol-P-ceramide B' (C26) => inositol-P-ceramide  (endoplasmic reticulum)

742. IPC synthase (PI (1-16:1, 2-16:1) ceramide-2' (C26)), EC 2.-.-.-
   ceramide-2' (C26) [Golgi] + 1-phosphatidyl-1D-myo-inositol (1-16:1, 2-16:1) [Golgi membrane] => inositol-P-ceramide B' (C26) [Golgi] + diglyceride (1-16:1, 2-16:1) [Golgi membrane]
   Genes: KEI1 and AUR1
   Evidence: PMID 18296751, 9092515